GCF_000154205.1_ASM15420v1_genomic (zimmmermann-kogadeeva-group/GEMsembler): 3-hydroxypropanoate cycle
Organism: an organism or community that the file does not name
8 reactions and 7 genes.

1. (R)-Methylmalonyl-CoA CoA-carbonylmutase (rxn00602_c0), EC 5.4.99.2
   L-methylmalonyl-CoA <-> Succinyl-CoA  (cytosol)
   Genes: NZ_DS362242.1_154691_152571 and NZ_DS362242.1_156648_154759

2. Propanoyl-CoA:carbon-dioxide ligase (ADP-forming) (rxn01355_c0), EC 6.4.1.3
   ATP + H2CO3 + Propionyl-CoA -> H+ + ADP + Phosphate + D-methylmalonyl-CoA  (cytosol)
   Genes: NZ_DS362241.1_124462_125934 or NZ_DS362246.1_227672_226218

3. Methylmalonyl-CoA epimerase (rxn01996_c0), EC 5.1.99.1
   L-methylmalonyl-CoA <-> D-methylmalonyl-CoA  (cytosol)

4. Acetyl-CoA carbon-dioxide ligase (rxn05321_c0), EC 2.1.3.15
   Acetyl-CoA + carboxybiotin -> Malonyl-CoA + BIOT  (cytosol)
   Genes: NZ_DS362246.1_229860_228463

5. butanoyl-CoA:carbon-dioxide ligase (ADP-forming) (rxn14157_c0), EC 6.4.1.3
   4 H+ + ATP + H2CO3 + Butyryl-CoA -> ADP + Phosphate + Ethylmalonyl-CoA  (cytosol)
   Genes: NZ_DS362241.1_124462_125934 or NZ_DS362246.1_227672_226218

6. 3-hydroxypropionate:NADP+ oxidoreductase (rxn16149_c0), EC 1.1.1.298
   H+ + NADPH + 3-Oxopropanoate -> NADP + Hydracrylic acid  (cytosol)
   Genes: NZ_DS362244.1_145276_146025

7. biotin-carboxyl-carrier-protein:carbon-dioxide ligase (ADP-forming) (rxn06672_c0), EC 6.3.4.14
   ATP + H2CO3 + Holo-[carboxylase] -> H+ + ADP + Phosphate + Carboxybiotin-carboxyl-carrier protein  (cytosol)
   Genes: NZ_DS362246.1_229866_228532

8. Acetyl-CoA:carbon-dioxide ligase (ADP-forming) (rxn06673_c0), EC 2.1.3.15
   Acetyl-CoA + Carboxybiotin-carboxyl-carrier protein -> Malonyl-CoA + Holo-[carboxylase]  (cytosol)
   Genes: NZ_DS362246.1_229860_228463